tryptophan synthesis in Arabidopsis thaliana
Subsystem of Arnold2014_fum2_Cntl_Loopless (HAHerrmann/FluxSamplingCol0Fum2), a genome-scale metabolic model of Arabidopsis thaliana. It holds 6 reactions and 15 genes.

reaction | equation | compartment | EC | gene rule | PMID
ANT synthase | Chorismate + Glutamine → Anthranilate + Pyruvate + H+, proton + Glutamate | chloroplast | 4.1.3.27 | 2*(AT1G24807) and 2*(AT3G55870 or ASA1 or ASA2) | - Closed in the default model.
ANT PR-transferase | 5-Phosphoribosyl 1-pyrophosphate + Anthranilate → Diphosphate, Pyrophosphate + 5-Phosphoribosyl-anthranilate + H+, proton | chloroplast | 2.4.2.18 | TRP1 | - Closed in the default model.
Ind-GP synthase | H+, proton + 1-(2-Carboxyphenylamino)-1-deoxy-D-ribulose 5-phosphate → Indole-glycerol 3-phosphate + CO2, carbon dioxide + H2O, water | chloroplast | 4.1.1.48 | AT5G48220 or AT2G04400 | - Closed in the default model.
Ind-GP lyase | Indole-glycerol 3-phosphate → Glyceraldehyde 3-phosphate + Indole | chloroplast | 4.1.2.8 | TSA1 or AT4G02610 | - Closed in the default model.
Trp synthase | Serine + Indole → Tryptophan + H2O, water | chloroplast | 4.2.1.20, 4.2.1.222 | TSA1 and (TSB2 or TSB1) | - Closed in the default model.
PR-ANT isomerase | 5-Phosphoribosyl-anthranilate → 1-(2-Carboxyphenylamino)-1-deoxy-D-ribulose 5-phosphate | chloroplast | 5.3.1.24 | PAI2 or PAI3 or PAI1 | - Closed in the default model.